A KEGG organism pathway
Organism: Rhodoferax sp. BAB1 (Prokaryotes > Bacteria > Betaproteobacteria > Rhodoferax)
Derived from the reference map by orthology, which does not show that the pathway is active here.
Only part of this genome's gene assignments is listed here.

## Reaction sequence 1 (genes listed for only part of it)
Step 1: Phosphatidate => CDP-diacylglycerol. Reaction R01799.
Step 2: CDP-diacylglycerol => Phosphatidylserine. CDP-diacylglycerol + L-Serine <=> CMP + Phosphatidylserine (R01800, EC 2.7.8.8). Catalysed by CDP-diacylglycerol---serine O-phosphatidyltransferase: pssA (HTY51_06245).
Step 3: Phosphatidylserine => Phosphatidylethanolamine. Phosphatidylserine <=> Phosphatidylethanolamine + CO2 (R02055, EC 4.1.1.65). Catalysed by phosphatidylserine decarboxylase: psd (HTY51_05920), psd (HTY51_15205).

## Further reactions
sn-Glycero-3-phosphocholine => sn-Glycerol 3-phosphate + Choline. sn-Glycero-3-phosphocholine + H2O <=> Choline + sn-Glycerol 3-phosphate (R01030, EC 3.1.4.46). Catalysed by glycerophosphoryl diester phosphodiesterase: ugpQ (HTY51_01745).
sn-Glycerol 3-phosphate <=> Glycerone phosphate. sn-Glycerol 3-phosphate + NAD+ <=> Glycerone phosphate + NADH + H+ (R00842, EC 1.1.1.94). Catalysed by glycerol-3-phosphate dehydrogenase (NAD(P)+): HTY51_01890.
sn-Glycerol 3-phosphate <=> Glycerone phosphate. sn-Glycerol 3-phosphate + NADP+ <=> Glycerone phosphate + NADPH + H+ (R00844, EC 1.1.1.94). Catalysed by glycerol-3-phosphate dehydrogenase (NAD(P)+): HTY51_01890.
sn-Glycerol 3-phosphate => 1-Acyl-sn-glycerol 3-phosphate. Acyl phosphate + sn-Glycerol 3-phosphate <=> 1-Acyl-sn-glycerol 3-phosphate + Orthophosphate (R12241, EC 2.3.1.275). Catalysed by acyl phosphate:glycerol-3-phosphate acyltransferase: plsY (HTY51_11920).
sn-Glycero-3-phosphoethanolamine => Ethanolamine + sn-Glycerol 3-phosphate. sn-Glycero-3-phosphoethanolamine + H2O <=> Ethanolamine + sn-Glycerol 3-phosphate (R01470, EC 3.1.4.46). Catalysed by glycerophosphoryl diester phosphodiesterase: ugpQ.
CDP-diacylglycerol => Phosphatidylglycerophosphate. CDP-diacylglycerol + sn-Glycerol 3-phosphate <=> CMP + Phosphatidylglycerophosphate (R01801, EC 2.7.8.5). Catalysed by CDP-diacylglycerol---glycerol-3-phosphate 3-phosphatidyltransferase: pgsA (HTY51_09305).
Phosphatidylglycerol => Cardiolipin. 2 Phosphatidylglycerol <=> Cardiolipin + Glycerol (R07390, EC 2.7.8.-). Catalysed by cardiolipin synthase A/B: clsB (HTY51_01830).
Phosphatidylglycerol => Cardiolipin. Phosphatidylglycerol + Phosphatidylethanolamine <=> Cardiolipin + Ethanolamine (R11062, EC 2.7.8.-). Catalysed by cardiolipin synthase C: HTY51_12800.

The pathway described above: Glycerophospholipid metabolism - Rhodoferax sp. BAB1
KEGG pathway rhob00564
Class: Metabolism > Lipid metabolism

## Modules complete in this genome
Phosphatidylethanolamine (PE) biosynthesis, PA => PS => PE (M00093)
